One subsystem of Recon2.2_FBC_trimmed_final (PhysiCelldFBA/dfba_sbml_models), a genome-scale metabolic model of an organism or community that the file does not name: 14 reactions and 11 genes.
The model file names no subsystems; reactions are grouped by the subsystem or pathway that their identifiers have in BiGG, VMH, KEGG or MetaCyc, so a group may be only a fragment of its pathway.

reaction | equation | compartment | EC | gene rule | PMID
glucose 6-phosphate dehydrogenase | D-glucopyranose 6-phosphate(2-) + NADP(3-) => 6-O-phosphonato-D-glucono-1,5-lactone(2-) + H+ + NADPH(4-) | cytoplasm | 1.1.1.363, 1.1.1.49 | HGNC_4057 | -
6-phosphogluconolactonase | 6-O-phosphonato-D-glucono-1,5-lactone(2-) + H2O => 6-phosphonatooxy-D-gluconate + H+ | cytoplasm | 3.1.1.31 | HGNC_8903 | -
phosphogluconate dehydrogenase | 6-phosphonatooxy-D-gluconate + NADP(3-) => CO2 + NADPH(4-) + D-ribulose 5-phosphate(2-) | cytoplasm | - | HGNC_8891 | -
ribulose 5-phosphate 3-epimerase | D-ribulose 5-phosphate(2-) <=> D-xylulose 5-phosphate(2-) | cytoplasm | 5.1.3.1 | HGNC_10293 | -
transketolase | alpha-D-ribofuranose 5-phosphate + D-xylulose 5-phosphate(2-) <=> glyceraldehyde 3-phosphate(2-) + sedoheptulose 7-phosphate(2-) | cytoplasm | 2.2.1.1 | HGNC_11834 or HGNC_11835 or HGNC_25313 | -
transaldolase | glyceraldehyde 3-phosphate(2-) + sedoheptulose 7-phosphate(2-) <=> D-erythrose 4-phosphate(2-) + D-fructose 6-phosphate(2-) | cytoplasm | 2.2.1.2 | HGNC_11559 | -
transketolase | D-erythrose 4-phosphate(2-) + D-xylulose 5-phosphate(2-) <=> D-fructose 6-phosphate(2-) + glyceraldehyde 3-phosphate(2-) | cytoplasm | 2.2.1.1 | HGNC_11834 or HGNC_11835 or HGNC_25313 | -
ribose-5-phosphate isomerase | alpha-D-ribofuranose 5-phosphate <=> D-ribulose 5-phosphate(2-) | cytoplasm | 5.3.1.6 | HGNC_10297 | -
6-phosphogluconolactonase, endoplasmic reticulum | 6-O-phosphonato-D-glucono-1,5-lactone(2-) + H2O => 6-phosphonatooxy-D-gluconate + H+ | endoplasmic reticulum | 3.1.1.31 | HGNC_4795 | -
phosphogluconate dehydrogenase, endoplasmic reticulum | 6-phosphonatooxy-D-gluconate + NADP(3-) => CO2 + NADPH(4-) + D-ribulose 5-phosphate(2-) | endoplasmic reticulum | 1.1.1.351, 1.1.1.44 | HGNC_8891 | -
D-Ribose-5-phosphate ketol-isomerase Pentose phosphate pathway EC:5.3.1.6 | alpha-D-ribofuranose 5-phosphate <=> D-ribulose 5-phosphate(2-) | endoplasmic reticulum | 5.3.1.6 | - | -
xylitol dehydrogenase (D-xyulose-forming) | NAD(1-) + xylitol => H+ + NADH(2-) + D-xylulose | cytoplasm | - | - | -
xylitol:NAD oxidoreductase Pentose and glucuronate interconversions EC:1.1.1.15 | NAD(1-) + xylitol <=> H+ + NADH(2-) + L-xylulose | cytoplasm | 1.1.1.10, 1.1.1.14, 1.1.1.15 | - | -
2-Deoxy-D-ribose 1-phosphate 1,5-phosphomutase Pentose phosphate pathway EC:5.4.2.7 | 2-deoxy-D-ribofuranose 1-phosphate(2-) <=> 2-deoxy-D-ribose 5-phosphate(2-) | cytoplasm | - | HGNC_8906 | -

Subsystem: Pentose phosphate pathway